Oxidative phosphorylation in Homo sapiens
Subsystem of blankName (saracardoso/Metabolic_Models), a genome-scale metabolic model of Homo sapiens. It holds 10 reactions and 100 genes.

- H2O + PPi => H+ + 2 Pi in the endoplasmic reticulum. MAR03975 (EC 3.6.1.1), encoded by LHPP or PPA2 or PRUNE1 or PPA1. PMID 10542310, 16300924.
- H2O + PPi => H+ + 2 Pi in the cytosol. MAR03977 (EC 3.6.1.1), encoded by LHPP or PPA2 or PRUNE1 or PPA1. PMID 10542310, 16300924.
- H2O + PPi => H+ + 2 Pi in the peroxisome. MAR03979 (EC 3.6.1.1), encoded by LHPP or PPA2 or PRUNE1 or PPA1. PMID 10542310, 16300924. Closed in the default model.
- FADH2 + ubiquinone => FAD + ubiquinol in the mitochondria. MAR06911 (EC 1.5.5.1), encoded by ETFB or ETFA or SDHC or ETFDH. Closed in the default model.
- H2O + PPi => H+ + 2 Pi in the mitochondria. MAR06912 (EC 3.6.1.1), encoded by LHPP or PPA2 or PRUNE1 or PPA1. PMID 10542310, 16300924.
- ADP [mitochondria] + Pi [mitochondria] + 3 H+ [inner mitochondria] => ATP [mitochondria] + 2 H+ [mitochondria] + H2O [mitochondria]. MAR06916 (EC 3.6.1.3, 3.6.1.5, 3.6.3.1, 3.6.3.10, 3.6.3.14, 3.6.3.8, 3.6.3.9, 3.6.4.3, 3.6.4.4, 3.6.4.6, 3.6.4.12, 3.6.4.13), encoded by ATP5F1D and ATP5F1B and ATP5PB and ATP5F1E and ATP5MC2 and ATP5F1A and ATP5MC3 and ATP5PF and ATP5MJ and ATP5MC1 and ATP5F1C and ATP5MG and ATP5PD and ATP5ME and ATP5MK and MT-ATP6 and MT-ATP8 and ATP5MF and ATP5PO. PMID 2687158.
- 5 H+ [mitochondria] + NADH [mitochondria] + ubiquinone [mitochondria] => NAD+ [mitochondria] + ubiquinol [mitochondria] + 4 H+ [inner mitochondria]. MAR06921 (EC 1.6.5.3), encoded by NDUFAB1 and NDUFS1 and NDUFB4 and NDUFB2 and NDUFB7 and NDUFC1 and NDUFS8 and NDUFS7 and NDUFB3 and NDUFA8 and NDUFA1 and NDUFA5 and NDUFA10 and NDUFA2 and NDUFB5 and NDUFA9 and NDUFB10 and NDUFS6 and NDUFB11 and NDUFB9 and NDUFC2 and NDUFS2 and NDUFV3 and NDUFS4 and NDUFB6 and NDUFB8 and NDUFV1 and NDUFS5 and NDUFA3 and NDUFA11 and NDUFV2 and NDUFB1 and NDUFA12 and NDUFA6 and NDUFA13 and COXFA4 and MT-ND6 and MT-ND2 and MT-ND5 and MT-ND3 and MT-ND4 and MT-ND1 and MT-ND4L and NDUFS3. PMID 8443209.
- 4 ferrocytochrome C [mitochondria] + 8 H+ [mitochondria] + O2 [mitochondria] => 4 ferricytochrome C [mitochondria] + 2 H2O [mitochondria] + 4 H+ [inner mitochondria]. MAR06914 (EC 1.9.3.1), encoded by COX6A1 and COX7A2 and COX6B1 and COX7C and COX4I2 and COX4I1 and COX7B and COX5B and COX6A2 and COX6B2 and COX7A1 and COX6C and COX7B2 and COX8A and COX5A and COX8C and MT-CO2 and MT-CO1 and MT-CO3. PMID 3030416. Closed in the default model.
- 2 ferricytochrome C [mitochondria] + 2 H+ [mitochondria] + ubiquinol [mitochondria] => 2 ferrocytochrome C [mitochondria] + ubiquinone [mitochondria] + 4 H+ [inner mitochondria]. MAR06918 (EC 1.10.2.2), encoded by UQCRC1 and UQCR11 and UQCRC2 and UQCRB and UQCRQ and UQCRFS1 and UQCRH and CYC1 and UQCR10 and MT-CYB. PMID 459885.
- 4 ferrocytochrome C [mitochondria] + 7.92 H+ [mitochondria] + O2 [mitochondria] => 4 ferricytochrome C [mitochondria] + 1.96 H2O [mitochondria] + 0.02 O2- [mitochondria] + 4 H+ [inner mitochondria]. CYOOm3i, encoded by COX6A1 and COX7A2 and COX6B1 and COX7C and COX4I2 and COX4I1 and COX7B and COX5B and COX6A2 and COX6B2 and COX7A1 and COX6C and COX7B2 and COX8A and COX5A and COX8C and MT-CO2 and MT-CO1 and MT-CO3.